One subsystem of Pseudomonas_aeruginosa_H5708_SEED_model (liaochen1988/Source_code_for_Pseudomonas_Metabolomics_Paper), a genome-scale metabolic model of Pseudomonas aeruginosa: 7 reactions and 9 genes.
The model file names no subsystems; reactions are grouped by the subsystem or pathway that their identifiers have in BiGG, VMH, KEGG or MetaCyc, so a group may be only a fragment of its pathway.

1. Palmitoyl-CoA:retinol O-acyltransferase, EC 2.3.1.76
   Palmitoyl-CoA + Retinol <-> CoA + Retinol palmitate  (cytosol_0)
   Genes: fig|287.6619.peg.4393

2. beta-Carotene:oxygen 15,15'-oxidoreductase (bond-cleaving), EC 1.13.11.63, 1.14.99.36
   O2 + beta-Carotene <-> 2 Retinal  (cytosol_0)
   Genes: fig|287.6619.peg.4478

3. Retinol:NAD+ oxidoreductase, EC 1.1.1.1, 1.1.1.105
   NAD + Retinol <-> NADH + H+ + Retinal  (cytosol_0)
   Genes: fig|287.6619.peg.3185 or fig|287.6619.peg.2856 or fig|287.6619.peg.5523 or fig|287.6619.peg.5772 or fig|287.6619.peg.4073 or fig|287.6619.peg.3050

4. retinal:NAD+ oxidoreductase, EC 1.2.1.36
   H2O + NAD + Retinal <-> NADH + 2 H+ + Tretin M  (cytosol_0)
   Genes: fig|287.6619.peg.917

5. Acyl-CoA:retinol O-acyltransferase, EC 2.3.1.76
   Retinol + Acyl-CoA <-> CoA + H+ + Retinyl ester  (cytosol_0)
   Genes: fig|287.6619.peg.4393

6. Palmitoyl-CoA:retinol O-acyltransferase, EC 2.3.1.76
   Palmitoyl-CoA + 11-cis-Retinol <-> CoA + 11-cis-Retinyl palmitate  (cytosol_0)
   Genes: fig|287.6619.peg.4393

7. retinal:NAD+ oxidoreductase, EC 1.2.1.36
   H2O + NAD + 9-cis-Retinal <-> NADH + 2 H+ + 9-cis-Retinoic acid  (cytosol_0)
   Genes: fig|287.6619.peg.917

Genes: fig|287.6619.peg.4393, fig|287.6619.peg.4478, fig|287.6619.peg.3185, fig|287.6619.peg.2856, fig|287.6619.peg.5523, fig|287.6619.peg.5772, fig|287.6619.peg.4073, fig|287.6619.peg.3050, fig|287.6619.peg.917

Subsystem: Retinol metabolism